One subsystem of AGORA2 Ralstonia pickettii NBRC 102503, a genome-scale metabolic model of Ralstonia pickettii NBRC 102503, version 2.01: 12 reactions and 23 genes.

- (3,4-dihydroxyphenyl)acetate + O2 => 5-Carboxymethyl-2-hydroxymuconate semialdehyde + H+ in the cytosol. 3,4-dihydroxyphenylacetate 2,3-dioxygenase (EC 1.13.11.15), encoded by RP3_RS17565.
- 5-Carboxymethyl-2-hydroxymuconate semialdehyde + H2O + NAD+ => 5-Carboxymethyl-2-hydroxymuconate + 2 H+ + NADH in the cytosol. 4 carboxy 2 hydroxymuconate 6 semialdehyde dehydrogenase (EC 1.1.1.312), encoded by RP3_RS17560.
- 5-Carboxymethyl-2-hydroxymuconate <=> 5-Carboxy-2-oxohept-3-enedioate in the cytosol. 5 carboxymethyl 2 hydroxymuconate delta isomerase (EC 5.3.3.10), encoded by RP3_RS09015 or RP3_RS17570.
- 5-Carboxy-2-oxohept-3-enedioate + H+ => 2-Hydroxyhepta-2-4-dienedioate + CO2 in the cytosol. 5 carboxy 2 oxohept 3 enedioate decarboxylation (EC 4.1.1.68), encoded by RP3_RS17555 or RP3_RS17550.
- 2-Hydroxyhepta-2-4-dienedioate <=> 2-Oxohept-3-ene-1,7-dioate in the cytosol. 2-hydroxyhepta-2,4-diene-1,7-dioate isomerase (EC 4.1.1.68), encoded by RP3_RS17555 or RP3_RS17550.
- 2-Oxohept-3-ene-1,7-dioate + H2O => 2,4-Dihydroxyhept-2-enedioate in the cytosol. 2-oxo-hept-3-ene-1,7-dioate hydratase (EC 4.2.1.-), encoded by RP3_RS17575.
- 2,4-Dihydroxyhept-2-enedioate => Pyruvate + Succinic semialdehyde in the cytosol. 2,4-dihydroxyhept-2-ene-1,7-dioic acid aldolase (EC 4.1.2.52), encoded by RP3_RS03605.
- Oxidized ferredoxin + H2O + methylammonium => formaldehyde + Reduced ferredoxin + Ammonium in the cytosol. Methylamine:(acceptor) oxidoreductase (deaminating), no gene assigned.
- NAD+ + Prephenate => 3-(4-hydroxyphenyl)pyruvate + CO2 + NADH in the cytosol. prephenate dehydrogenase (EC 1.3.1.12), encoded by RP3_RS01200.
- 3-(4-hydroxyphenyl)pyruvate + O2 => CO2 + homogentisate in the cytosol. 4-Hydroxyphenylpyruvate:Oxygen Oxidoreductase (EC 1.13.11.27), encoded by RP3_RS06925 or RP3_RS06885 or RP3_RS17890.
- 2-Oxoglutarate + L-tyrosine <=> 3-(4-hydroxyphenyl)pyruvate + L-glutamate in the cytosol. Tyrosine Transaminase (EC 2.6.1.1, 2.6.1.5, 2.6.1.57, 2.6.1.9), encoded by (RP3_RS00835 or RP3_RS07650 or RP3_RS01870 or RP3_RS04600 or RP3_RS06745 or RP3_RS20290 or RP3_RS12270 or RP3_RS02550) or (RP3_RS01205 and (RP3_RS17795 or RP3_RS13380)).
- NADP+ + Prephenate => 3-(4-hydroxyphenyl)pyruvate + CO2 + NADPH in the cytosol. PrephenateNADP+ oxidoreductase(decarboxylating) (EC 1.3.1.13), encoded by RP3_RS01200.

Genes: RP3_RS06925, RP3_RS06885, RP3_RS17890, RP3_RS17560, RP3_RS17555, RP3_RS17550, RP3_RS09015, RP3_RS17570, RP3_RS03605, RP3_RS17565, RP3_RS17575, RP3_RS01200, RP3_RS00835, RP3_RS07650, RP3_RS01870, RP3_RS04600, RP3_RS06745, RP3_RS20290, RP3_RS12270, RP3_RS02550, RP3_RS01205, RP3_RS17795, RP3_RS13380

Subsystem: Tyrosine metabolism